A KEGG organism pathway
Organism: Lachnospiraceae bacterium JLR.KK008 (Prokaryotes > Bacteria > Clostridia > unclassified Lachnospiraceae)
The steps and any description are KEGG's general ones. This genome's genes are matched to them by orthology.
Only part of this genome's gene assignments is listed here.

Genes:
  ligA (V1224_10050): DNA ligase (NAD+) [K01972; EC 6.5.1.2]
  polA (V1224_07240): DNA polymerase I [K02335; EC 2.7.7.7]
  V1224_05440: UvrD-helicase domain-containing protein [K03657; EC 5.6.2.4]
  uvrA (V1224_13805): excinuclease ABC subunit A [K03701]
  uvrB (V1224_13810): excinuclease ABC subunit B [K03702]
  uvrC (V1224_14570): excinuclease ABC subunit C [K03703]
  mfd (V1224_00700): transcription-repair coupling factor (superfamily II helicase) [K03723; EC 5.6.2.4]

The pathway described above: Nucleotide excision repair - Lachnospiraceae bacterium JLR.KK008
KEGG pathway lbp03420
Class: Genetic Information Processing > Replication and repair

Nucleotide excision repair (NER) is a mechanism to recognize and repair bulky DNA damage caused by compounds, environmental carcinogens, and exposure to UV-light. In humans hereditary defects in the NER pathway are linked to at least three diseases: xeroderma pigmentosum (XP), Cockayne syndrome (CS), and trichothiodystrophy (TTD). The repair of damaged DNA involves at least 30 polypeptides within two different sub-pathways of NER known as transcription-coupled repair (TCR-NER) and global genome repair (GGR-NER). TCR refers to the expedited repair of lesions located in the actively transcribed strand of genes by RNA polymerase II (RNAP II). In GGR-NER the first step of damage recognition involves XPC-hHR23B complex together with XPE complex (in prokaryotes, uvrAB complex). The following steps of GGR-NER and TCR-NER are similar.
